One subsystem of Btheta (Unsaif/metabolic_modelling_advancements), a genome-scale metabolic model of Bacteroides thetaiotaomicron: 86 reactions and 73 genes.
The model file names no subsystems; reactions are grouped by the subsystem or pathway that their identifiers have in BiGG, VMH, KEGG or MetaCyc, so a group may be only a fragment of its pathway.

reaction | equation | compartment | EC | gene rule | PMID
4-amino-4-deoxychorismate synthase | Chorismate + L-Glutamine => 4-amino-4-deoxychorismate + L-Glutamate | cytosol | 2.6.1.85 | NP_809680.1 or (NP_809444.1 and NP_809680.1) | -
4-aminobenzoate synthase | 4-amino-4-deoxychorismate => 4-Aminobenzoate + H+ + Pyruvate | cytosol | 4.1.3.38 | NP_809344.1 or NP_809680.1 | -
Dihydropteroate synthase | 4-Aminobenzoate + 6-hydroxymethyl-dihydropterin pyrophosphate => Dihydropteroate + Diphosphate | cytosol | 2.5.1.15 | NP_812557.1 | -
Dihydrofolate synthase | ATP + Dihydropteroate + L-Glutamate => ADP + 7,8-Dihydrofolate + H+ + Phosphate | cytosol | 6.3.2.17 | NP_810248.1 | -
Dihydrofolate reductase | 7,8-Dihydrofolate + H+ + NADPH <=> NADP+ + 5,6,7,8-Tetrahydrofolate | cytosol | 1.5.1.3 | NP_810961.1 | -
1-deoxy-D-xylulose 5-phosphate synthase | Glyceraldehyde 3-phosphate + H+ + Pyruvate => CO2 + 1-deoxy-D-xylulose 5-phosphate | cytosol | 2.2.1.7 | NP_810316.1 or NP_813010.1 | -
1-deoxy-D-xylulose reductoisomerase | 1-deoxy-D-xylulose 5-phosphate + H+ + NADPH => 2-C-methyl-D-erythritol 4-phosphate + NADP+ | cytosol | 1.1.1.267 | NP_810915.1 | -
2-C-methyl-D-erythritol 4-phosphate cytidylyltransferase | 2-C-methyl-D-erythritol 4-phosphate + CTP + H+ => 4-(cytidine 5'-diphospho)-2-C-methyl-D-erythritol + Diphosphate | cytosol | 2.7.7.60 | NP_810564.1 or NP_811793.1 or NP_812834.1 | -
4-(cytidine 5'-diphospho)-2-C-methyl-D-erythritol kinase | 4-(cytidine 5'-diphospho)-2-C-methyl-D-erythritol + ATP => 2-phospho-4-(cytidine 5'-diphospho)-2-C-methyl-D-erythritol + ADP + H+ | cytosol | 2.7.1.148 | NP_809537.1 | -
2-C-methyl-D-erythritol 2,4-cyclodiphosphate synthase | 2-phospho-4-(cytidine 5'-diphospho)-2-C-methyl-D-erythritol => 2-C-methyl-D-erythritol 2,4-cyclodiphosphate + CMP | cytosol | 4.6.1.12 | NP_812795.1 | -
Pyridoxine 5'-phosphate synthase | 1-deoxy-D-xylulose 5-phosphate + NAD+ + O-Phospho-4-hydroxy-L-threonine => CO2 + H+ + 2 H2O + NADH + Pyridoxine 5'-phosphate + Phosphate | cytosol | - | NP_813285.1 or (NP_812829.1 and NP_813285.1) | -
Pyridoxine 5'-phosphate oxidase | O2 + Pyridoxine 5'-phosphate => Hydrogen peroxide + Pyridoxal 5'-phosphate | cytosol | 1.4.3.5 | NP_810490.1 | -
D-alanine transaminase | D-Alanine + Pyridoxal 5'-phosphate => Pyridoxamine 5'-phosphate + Pyruvate | cytosol | - | NP_809651.1 | -
Hypothetical enyme | H2O + Pyridoxamine 5'-phosphate => Phosphate + Pyridoxamine | cytosol | 3.1.3.74 | - | -
Pyridoxamine kinase | ATP + Pyridoxamine => ADP + H+ + Pyridoxamine 5'-phosphate | cytosol | 2.7.1.35 | NP_813369.1 | -
Pyridoxamine 5'-phosphate oxidase | H2O + O2 + Pyridoxamine 5'-phosphate => Hydrogen peroxide + Ammonium + Pyridoxal 5'-phosphate | cytosol | 1.4.3.5 | NP_810490.1 | -
Alanine transaminase | L-Alanine + Pyridoxal 5'-phosphate => Pyridoxamine 5'-phosphate + Pyruvate | cytosol | - | NP_809651.1 | -
Pyridoxal 5-phosphate phosphatase | H2O + Pyridoxal 5'-phosphate => Phosphate + Pyridoxal | cytosol | 3.1.3.74 | NP_812264.1 | -
Pyridoxal kinase | ATP + Pyridoxal => ADP + H+ + Pyridoxal 5'-phosphate | cytosol | 2.7.1.35 | NP_813369.1 | -
Pyridoxine 5-phosphate phosphatase | H2O + Pyridoxine 5'-phosphate => Phosphate + Pyridoxine | cytosol | 3.1.3.74 | NP_812264.1 | -
Pyridoxine kinase | ATP + Pyridoxine => ADP + H+ + Pyridoxine 5'-phosphate | cytosol | 2.7.1.35 | NP_813369.1 | -
Pyridoxine 5'-phosphate oxidase (anaerboic | NAD+ + Pyridoxine 5'-phosphate => H+ + NADH + Pyridoxal 5'-phosphate | cytosol | - | - | -
Thiazole phosphate synthesis | ATP + L-Cysteine + 1-deoxy-D-xylulose 5-phosphate + L-Tyrosine => 4-Methyl-5-(2-phosphoethyl)-thiazole + L-Alanine + AMP + CO2 + H+ + H2O + Diphosphate + 4-Hydroxy-benzyl alcohol | cytosol | - | NP_810749.1 | -
Thiamine-phosphate diphosphorylase | 2-Methyl-4-amino-5-hydroxymethylpyrimidine diphosphate + 4-Methyl-5-(2-phosphoethyl)-thiazole + H+ => Diphosphate + Thiamin monophosphate | cytosol | 2.5.1.3 | NP_809565.1 or NP_809703.1 | -
Thiamine-phosphate kinase | ATP + Thiamin monophosphate => ADP + Thiamine diphosphate | cytosol | 2.7.4.16 | NP_810795.1 | -
O-Phospho-4-hydroxy-L-threonine:2-oxoglutarate aminotransferase | L-Glutamate + 2-Oxo-3-hydroxy-4-phosphobutanoate <=> 2-Oxoglutarate + O-Phospho-4-hydroxy-L-threonine | cytosol | 2.6.1.52 | - | -
4-Hydroxy-L-threonine synthase | H2O + O-Phospho-4-hydroxy-L-threonine => 4-Hydroxy-L-threonine + Phosphate | cytosol | 4.2.3.1 | NP_811314.1 | -
4-Hydroxy-L-threonine kinase | 4-Hydroxy-L-threonine + ATP => ADP + H+ + O-Phospho-4-hydroxy-L-threonine | cytosol | 2.7.1 | - | -
4-amino-2-methyl-5-phosphomethylpyrimidine synthetase | 5-amino-1-(5-phospho-D-ribosyl)imidazole + H2O => 4-Amino-2-methyl-5-phosphomethylpyrimidine + 2 Formate + 4 H+ | cytosol | - | NP_809563.1 | -
Phosphomethylpyrimidine kinase | 4-Amino-2-methyl-5-phosphomethylpyrimidine + ATP => 2-Methyl-4-amino-5-hydroxymethylpyrimidine diphosphate + ADP | cytosol | 2.7.4.7 | NP_809703.1 | -
4-amino-2-methyl-5-phosphomethylpyrimidine synthetase | 5-amino-1-(5-phospho-D-ribosyl)imidazole + H2O + NAD+ => 4-Amino-2-methyl-5-phosphomethylpyrimidine + 2 Formate + 3 H+ + NADH | cytosol | - | NP_809563.1 | -
Aspartate 1-decarboxylase | L-Aspartate + H+ => Beta-Alanine + CO2 | cytosol | 4.1.1.15 | NP_813220.1 | -
Pantothenate synthase | Beta-Alanine + ATP + (R)-Pantoate => AMP + H+ + (R)-Pantothenate + Diphosphate | cytosol | 6.3.2.1 | NP_813219.1 | -
Pantothenate kinase | ATP + (R)-Pantothenate => D-4'-Phosphopantothenate + ADP + H+ | cytosol | 2.7.1.33 | NP_809097.1 or NP_813277.2 | -
Phosphopantothenate-cysteine ligase | D-4'-Phosphopantothenate + CTP + L-Cysteine => N-((R)-4-Phosphopantothenoyl)-L-cysteine + CMP + H+ + Diphosphate | cytosol | 6.3.2.5 | NP_810275.1 | -
Phosphopantothenoylcysteine decarboxylase | N-((R)-4-Phosphopantothenoyl)-L-cysteine + H+ => CO2 + Pantetheine 4'-phosphate | cytosol | 4.1.1.36 | NP_810275.1 | -
Pantetheine-phosphate adenylyltransferase | ATP + H+ + Pantetheine 4'-phosphate => Dephospho-CoA + Diphosphate | cytosol | 2.7.7.3 | NP_811946.1 | -
Dephospho-CoA kinase | ATP + Dephospho-CoA => ADP + CoA + H+ | cytosol | 2.7.1.24 | NP_813505.1 | -
L-aspartate oxidase | L-Aspartate + Menaquinone 8 => H+ + Iminoaspartate + Menaquinol 8 | cytosol | - | - | -
Quinolinate synthase | Dihydroxyacetone phosphate + Iminoaspartate => 2 H2O + Phosphate + Quinolinate | cytosol | 2.5.1.72 | NP_812076.1 | -
Nicotinate-nucleotide diphosphorylase (carboxylating) | 2 H+ + 5-Phospho-alpha-D-ribose 1-diphosphate + Quinolinate => CO2 + Nicotinate D-ribonucleotide + Diphosphate | cytosol | 2.4.2.19 | NP_810473.1 | -
Biotin synthase | Dethiobiotin + 2 Sulfur <=> Biotin + Hydrogen sulfide | cytosol | 2.8.1.6 | NP_810748.1 | -
3,4-Dihydroxy-2-butanone-4-phosphate synthase | D-Ribulose 5-phosphate => 3,4-dihydroxy-2-butanone 4-phosphate + Formate + H+ | cytosol | 4.1.99.12 | NP_811329.1 | -
Riboflavin synthase | 4-(1-D-Ribitylamino)-5-aminouracil + 3,4-dihydroxy-2-butanone 4-phosphate => 6,7-Dimethyl-8-(1-D-ribityl)lumazine + 2 H2O + Phosphate | cytosol | 2.5.1.78 | NP_813164.2 or (NP_810230.1 and NP_813164.2) | -
Riboflavin synthase | 2 6,7-Dimethyl-8-(1-D-ribityl)lumazine => 4-(1-D-Ribitylamino)-5-aminouracil + Riboflavin | cytosol | 2.5.1.9 | NP_813164.2 or (NP_810230.1 and NP_813164.2) | -
Riboflavin kinase | ATP + Riboflavin => ADP + FMN + H+ | cytosol | 2.7.1.26 | NP_811456.1 | -
FMN adenylyltransferase | ATP + FMN + H+ => FAD + Diphosphate | cytosol | 2.7.7.2 | NP_811456.1 | -
FMN reductase | FMN + H+ + NADH => Reduced FMN + NAD+ | cytosol | 1.5.1.42 | NP_810980.1 | -
1-hydroxy-2-methyl-2-(E)-butenyl 4-diphosphate reductase (dmpp) | H+ + 1-hydroxy-2-methyl-2-(E)-butenyl 4-diphosphate + NADH => Dimethylallyl diphosphate + H2O + NAD+ | cytosol | 1.17.1.2 | NP_810974.1 or NP_813256.1 | -
Dimethylallyltranstransferase | Dimethylallyl diphosphate + Isopentenyl diphosphate => Geranyl diphosphate + Diphosphate | cytosol | 2.5.1.1 | NP_810971.1 or NP_812173.1 | -
Geranyltranstransferase | Geranyl diphosphate + Isopentenyl diphosphate => Farnesyl diphosphate + Diphosphate | cytosol | 2.5.1.10 | NP_810971.1 or NP_812173.1 | -
Octaprenyl pyrophosphate synthase | Farnesyl diphosphate + 5 Isopentenyl diphosphate => All-trans-Octaprenyl diphosphate + 5 Diphosphate | cytosol | 2.5.1.90 | NP_812173.1 | -
1,4-dihydroxy-2-naphthoate octaprenyltransferase | 1,4-Dihydroxy-2-naphthoate + All-trans-Octaprenyl diphosphate => 2-Demethylmenaquinone 8 + CO2 + H+ + Diphosphate | cytosol | - | NP_810927.1 | -
1,4-dihydroxy-2-naphthoate octaprenyltransferase | 1,4-Dihydroxy-2-naphthoate + H+ + All-trans-Octaprenyl diphosphate => 2-Demethylmenaquinol 8 + CO2 + Diphosphate | cytosol | 2.5.1.74 | NP_810927.1 | -
S-adenosylmethione:2-demthylmenaquinole methyltransferase (menaquinone 8) | 2-Demethylmenaquinol 8 + S-Adenosyl-L-methionine => S-Adenosyl-L-homocysteine + H+ + Menaquinol 8 | cytosol | 2.1.1.163 | NP_813127.1 | -
Undecaprenyl diphosphate synthase | Farnesyl diphosphate + 8 Isopentenyl diphosphate => 8 Diphosphate + Undecaprenyl diphosphate | cytosol | 2.5.1, 2.5.1.31, 2.5.1. | NP_812637.1 | -
Isopentenyl-diphosphate D-isomerase | Isopentenyl diphosphate <=> Dimethylallyl diphosphate | cytosol | 5.3.3.2 | NP_812883.1 | -
Erythrose 4-phosphate dehydrogenase | D-Erythrose 4-phosphate + H2O + NAD+ <=> 4-Phospho-D-erythronate + 2 H+ + NADH | cytosol | 1.2.1.72 | NP_813174.1 | -
Erythronate 4-phosphate (4per) dehydrogenase | 4-Phospho-D-erythronate + NAD+ <=> H+ + NADH + 2-Oxo-3-hydroxy-4-phosphobutanoate | cytosol | 1.1.1.290 | NP_812273.1 | -
GDP diphosphokinase | ATP + GDP => AMP + H+ + Guanosine 3',5'-bis(diphosphate) | cytosol | 2.7.6.5 | NP_812909.1 | -
Guanosine-3',5'-bis(diphosphate) 3'-diphosphatase | H2O + Guanosine 3',5'-bis(diphosphate) => GDP + Diphosphate | cytosol | 3.1.7.2 | NP_812909.1 or NP_813261.1 | -
Glutathione oxidoreductase | Oxidized glutathione + H+ + NADPH <=> 2 Reduced glutathione + NADP+ | cytosol | 1.8.1.7 | NP_810455.1 | -
GTP cyclohydrolase I | GTP + H2O => 2-Amino-4-hydroxy-6-(erythro-1,2,3-trihydroxypropyl)dihydropteridine triphosphate + Formate + H+ | cytosol | 3.5.4.16 | NP_810477.1 or NP_812842.1 | -
Dihydroneopterin triphosphate pyrophosphatase | 2-Amino-4-hydroxy-6-(erythro-1,2,3-trihydroxypropyl)dihydropteridine triphosphate + H2O => Dihydroneopterin monophosphate + H+ + Diphosphate | cytosol | 3.6.1.67 | NP_810761.1 | -
Dihydroneopterin monophosphate dephosphorylase | Dihydroneopterin monophosphate + H2O => Dihydroneopterin + Phosphate | cytosol | 3.6.1.- | NP_809029.1 or NP_810761.1 | -
Dihydroneopterin aldolase reversible | Dihydroneopterin <=> 6-hydroxymethyl dihydropterin + Glycolaldehyde | cytosol | 4.1.2.25 | NP_810571.1 or NP_811062.1 | -
6-hydroxymethyl-dihydropterin pyrophosphokinase | 6-hydroxymethyl dihydropterin + ATP => 6-hydroxymethyl-dihydropterin pyrophosphate + AMP + H+ | cytosol | 2.7.6.3 | NP_812128.1 | -
GTP cyclohydrolase II (25drapp) | GTP + 3 H2O => 2,5-Diamino-6-(ribosylamino)-4-(3H)-pyrimidinone 5'-phosphate + Formate + 2 H+ + Diphosphate | cytosol | 3.5.4.25 | NP_811329.1 | -
Diaminohydroxyphosphoribosylaminopryrimidine deaminase (25drapp) | 2,5-Diamino-6-(ribosylamino)-4-(3H)-pyrimidinone 5'-phosphate + H+ + H2O => 5-Amino-6-(5'-phosphoribosylamino)uracil + Ammonium | cytosol | 3.5.4.26 | NP_812639.1 | -
5-amino-6-(5-phosphoribosylamino)uracil reductase | 5-Amino-6-(5'-phosphoribosylamino)uracil + H+ + NADPH => 5-Amino-6-(5'-phosphoribitylamino)uracil + NADP+ | cytosol | 1.1.1.193 | NP_812639.1 | -
Pyrimidine phosphatase | 5-Amino-6-(5'-phosphoribitylamino)uracil + H2O => 4-(1-D-Ribitylamino)-5-aminouracil + Phosphate | cytosol | 3.1.3.- | - | -
GTP diphosphokinase | ATP + GTP => AMP + Guanosine 3'-diphosphate 5'-triphosphate + H+ | cytosol | 2.7.6.5 | NP_812909.1 | -
Guanosine 3'-diphosphate 5'-triphosphate 3'-diphosphatase | Guanosine 3'-diphosphate 5'-triphosphate + H2O => GTP + Diphosphate | cytosol | 3.1.7.2 | NP_812909.1 or NP_813261.1 | -
Hydroxymethylpyrimidine kinase (ATP) | 4-Amino-5-hydroxymethyl-2-methylpyrimidine + ATP => 4-Amino-2-methyl-5-phosphomethylpyrimidine + ADP + H+ | cytosol | 2.7.1.49 | NP_809703.1 or NP_813369.1 | -
Isochorismate synthase | Chorismate <=> Isochorismate | cytosol | 5.4.4.2 | NP_813611.1 | -
1-hydroxy-2-methyl-2-(E)-butenyl 4-diphosphate reductase (ipdp) | H+ + 1-hydroxy-2-methyl-2-(E)-butenyl 4-diphosphate + NADH => H2O + Isopentenyl diphosphate + NAD+ | cytosol | 1.17.1.2 | NP_810974.1 or NP_813256.1 | -
3-methyl-2-oxobutanoate hydroxymethyltransferase | 3-Methyl-2-oxobutanoate + H2O + 5,10-Methylenetetrahydrofolate => 2-Dehydropantoate + 5,6,7,8-Tetrahydrofolate | cytosol | 2.1.2.11 | NP_809611.1 | -
2-dehydropantoate 2-reductase | 2-Dehydropantoate + H+ + NADPH => NADP+ + (R)-Pantoate | cytosol | 1.1.1.169 | - | -
NAD diphosphatase | H2O + NAD+ => AMP + 2 H+ + NMN | cytosol | 3.6.1.9 | NP_809807.1 or NP_810457.1 | -
Nicotinamide-nucleotide adenylyltransferase | ATP + H+ + NMN => NAD+ + Diphosphate | cytosol | 2.7.7.18 | NP_810924.1 or NP_811727.1 | -
NAD kinase | ATP + NAD+ => ADP + H+ + NADP+ | cytosol | 2.7.1.23 | NP_812828.1 | -
NAD synthase (nh3) | ATP + Deamino-NAD+ + Ammonium => AMP + H+ + NAD+ + Diphosphate | cytosol | 6.3.1.5 | NP_809118.1 | -
Nicotinamidase | H2O + Nicotinamide => Nicotinate + Ammonium | cytosol | 3.5.1.19 | - | -
O-succinylbenzoate-CoA synthase | 2-Succinyl-6-hydroxy-2,4-cyclohexadiene-1-carboxylate => H2O + O-Succinylbenzoate | cytosol | 4.2.1.113 | NP_813614.1 | -
O-succinylbenzoate-CoA ligase | ATP + CoA + O-Succinylbenzoate => AMP + Diphosphate + O-Succinylbenzoyl-CoA | cytosol | 6.2.1.26 | NP_813615.1 | -
Naphthoate synthase | O-Succinylbenzoyl-CoA => CoA + 1,4-Dihydroxy-2-naphthoate | cytosol | 4.1.3.36 | NP_813613.1 | -

Genes: NP_811314.1, NP_809344.1, NP_809680.1, NP_809444.1, NP_809651.1, NP_813127.1, NP_809563.1, NP_812639.1, NP_813220.1, NP_810748.1, NP_809537.1, NP_811329.1, NP_810961.1, NP_810248.1, NP_810927.1, NP_810571.1, NP_811062.1, NP_812557.1, NP_810971.1, NP_812173.1, NP_810974.1, NP_813256.1, NP_809029.1, NP_810761.1, NP_813505.1, NP_810915.1, NP_810316.1, NP_813010.1, NP_813174.1, NP_811456.1, NP_810980.1, NP_812909.1, NP_813261.1, NP_810455.1, NP_810477.1, NP_812842.1, NP_809703.1, NP_813369.1, NP_812128.1, NP_813611.1, NP_812883.1, NP_812795.1, NP_810564.1, NP_811793.1, NP_812834.1, NP_809611.1, NP_809807.1, NP_810457.1, NP_812828.1, NP_809118.1, NP_810924.1, NP_811727.1, NP_810473.1, NP_813613.1, NP_813219.1, NP_810490.1, NP_813285.1, NP_812829.1, NP_812264.1, NP_812273.1, NP_809097.1, NP_813277.2, NP_810275.1, NP_811946.1, NP_812076.1, NP_813164.2, NP_810230.1, NP_813615.1, NP_813614.1, NP_810749.1, NP_810795.1, NP_809565.1, NP_812637.1

Subsystem: Cofactor and Prosthetic Group Biosynthesis